Cardiolipin Biosynthesis CL(22:5(7Z,10Z,13Z,16Z,19Z)/18:2(9Z,12Z)/18:2(9Z,12Z)/18:1(9Z)) (SMP0080299, PW081315)

Organism: Bos taurus
Category: Metabolic

Description
Cardiolipin (CL) is an important component of the inner mitochondrial membrane where it constitutes about 20% of the total lipid composition. It is essential for the optimal function of numerous enzymes that are involved in mitochondrial energy metabolism. (Wikipedia) Cardiolipin biosynthesis occurs mainly in the mitochondria, but there also exists an alternative synthesis route for CDP-diacylglycerol that takes place in the endoplasmic reticulum. This second route may supplement this pathway. All membrane-localized enzymes are coloured dark green in the image. First, dihydroxyacetone phosphate (or glycerone phosphate) from glycolysis is used by the cytosolic enzyme glycerol-3-phosphate dehydrogenase [NAD(+)] to synthesize sn-glycerol 3-phosphate. Second, the mitochondrial outer membrane enzyme glycerol-3-phosphate acyltransferase esterifies an acyl-group to the sn-1 position of sn-glycerol 3-phosphate to form 1-acyl-sn-glycerol 3-phosphate (lysophosphatidic acid or LPA). Third, the enzyme 1-acyl-sn-glycerol-3-phosphate acyltransferase converts LPA into phosphatidic acid (PA or 1,2-diacyl-sn-glycerol 3-phosphate) by esterifying an acyl-group to the sn-2 position of the glycerol backbone. PA is then transferred to the inner mitochondrial membrane to continue cardiolipin synthesis. Fourth, magnesium-dependent phosphatidate cytidylyltransferase catalyzes the conversion of PA into CDP-diacylglycerol. Fifth, CDP-diacylglycerol--glycerol-3-phosphate 3-phosphatidyltransferase synthesizes phosphatidylglycerophosphate (PGP). Sixth, phosphatidylglycerophosphatase and protein-tyrosine phosphatase dephosphorylates PGP to form phosphatidylglycerol (PG). Last, cardiolipin synthase catalyzes the synthesis of cardiolipin by transferring a phosphatidyl group from a second CDP-diacylglycerol to PG. It requires a divalent metal cation cofactor.

Proteins
Glycerol-3-phosphate dehydrogenase [NAD(+)], cytoplasmic (GPD1, Q5EA88); Phosphatidate cytidylyltransferase 2 (CDS2, A0JNC1); Dihydroxyacetone phosphate acyltransferase (GNPAT, A4IF87); CDP-diacylglycerol--glycerol-3-phosphate 3-phosphatidyltransferase, mitochondrial (PGS1, Q2KJ28); CRLS1 protein (CRLS1, A5PJS7); Protein tyrosine phosphatase, mitochondrial 1 (PTPMT1, Q2NKZ7); 1-acyl-sn-glycerol-3-phosphate acyltransferase delta (AGPAT4, Q5E9R2)

Metabolites
CDP-DG(18:2(9Z,12Z)/18:1(9Z)); CDP-DG(22:5(7Z,10Z,13Z,16Z,19Z)/18:2(9Z,12Z)); CL(22:5(7Z,10Z,13Z,16Z,19Z)/18:2(9Z,12Z)/18:2(9Z,12Z)/18:1(9Z)); Clupanodonoyl-CoA; Coenzyme A; Cytidine monophosphate; Cytidine triphosphate; Dihydroxyacetone phosphate; Glycerol 3-phosphate; Hydrogen Ion; LPA(22:5(7Z,10Z,13Z,16Z,19Z)/0:0); Linoleoyl-CoA; NAD; NADH; PA(22:5(7Z,10Z,13Z,16Z,19Z)/18:2(9Z,12Z)); PG(22:5(7Z,10Z,13Z,16Z,19Z)/18:2(9Z,12Z)); PGP(22:5(7Z,10Z,13Z,16Z,19Z)/18:2(9Z,12Z)); Phosphate; Pyrophosphate; Water

Steps
1. NADH + Dihydroxyacetone phosphate + Hydrogen Ion => NAD + Glycerol 3-phosphate; catalyst: Glycerol-3-phosphate dehydrogenase [NAD(+)], cytoplasmic (GPD1)
2. Clupanodonoyl-CoA + Glycerol 3-phosphate => Coenzyme A + LPA(22:5(7Z,10Z,13Z,16Z,19Z)/0:0); catalyst: Dihydroxyacetone phosphate acyltransferase (GNPAT)
3. Linoleoyl-CoA + LPA(22:5(7Z,10Z,13Z,16Z,19Z)/0:0) => PA(22:5(7Z,10Z,13Z,16Z,19Z)/18:2(9Z,12Z)) + Coenzyme A; catalyst: 1-acyl-sn-glycerol-3-phosphate acyltransferase delta (AGPAT4)
4. Transport: PA(22:5(7Z,10Z,13Z,16Z,19Z)/18:2(9Z,12Z)) [Mitochondrial Outer Membrane] => PA(22:5(7Z,10Z,13Z,16Z,19Z)/18:2(9Z,12Z)) [Mitochondrial Inner Membrane]
5. PA(22:5(7Z,10Z,13Z,16Z,19Z)/18:2(9Z,12Z)) + Cytidine triphosphate => CDP-DG(22:5(7Z,10Z,13Z,16Z,19Z)/18:2(9Z,12Z)) + Pyrophosphate; catalyst: Phosphatidate cytidylyltransferase 2 (CDS2); EC 2.7.7.41
6. CDP-DG(22:5(7Z,10Z,13Z,16Z,19Z)/18:2(9Z,12Z)) + Glycerol 3-phosphate => Cytidine monophosphate + PGP(22:5(7Z,10Z,13Z,16Z,19Z)/18:2(9Z,12Z)); catalyst: CDP-diacylglycerol--glycerol-3-phosphate 3-phosphatidyltransferase, mitochondrial (PGS1); EC 2.7.8.5
7. Water + PGP(22:5(7Z,10Z,13Z,16Z,19Z)/18:2(9Z,12Z)) => Phosphate + PG(22:5(7Z,10Z,13Z,16Z,19Z)/18:2(9Z,12Z)); catalyst: Protein tyrosine phosphatase, mitochondrial 1 (PTPMT1)
8. CDP-DG(18:2(9Z,12Z)/18:1(9Z)) + PG(22:5(7Z,10Z,13Z,16Z,19Z)/18:2(9Z,12Z)) => Cytidine monophosphate + CL(22:5(7Z,10Z,13Z,16Z,19Z)/18:2(9Z,12Z)/18:2(9Z,12Z)/18:1(9Z)); catalyst: CRLS1 protein (CRLS1)

Linked pathways
Glycolysis via Dihydroxyacetone phosphate